AGORA2 Escherichia coli MP021017 1: Transport, periplasmatic (part 6 of 6)
Organism: Escherichia coli MP021017 1
1152 reactions.

- SCH 57871 Glucuronide [extracellular space] ⇌ SCH 57871 Glucuronide [periplasm]. SCH 57871 Glucuronide diffusion extracellular to periplasm, no gene assigned.
- proton [periplasm] + SCH 57871 Glucuronide [periplasm] → proton [cytosol] + SCH 57871 Glucuronide [cytosol]. Glucuronate transport in via proton symport SCH 57871 Glucuronide, periplasmatic, no gene assigned.
- SCH 57871 [cytosol] → SCH 57871 [periplasm]. beta-glucuronidase reaction product export SCH 57871, periplasmatic, no gene assigned.
- SCH 57871 [extracellular space] ⇌ SCH 57871 [periplasm]. SCH 57871 diffusion extracellular to periplasm, no gene assigned.
- selenite [extracellular space] ⇌ selenite [periplasm]. selenite diffusion extracellular to periplasm, no gene assigned.
- selenate [extracellular space] ⇌ selenate [periplasm]. selenate diffusion extracellular to periplasm, no gene assigned.
- D-serine [extracellular space] ⇌ D-serine [periplasm]. D-serine diffusion extracellular to periplasm, no gene assigned.
- proton [periplasm] + D-serine [periplasm] ⇌ proton [cytosol] + D-serine [cytosol]. d_Serine transport via proton symport, periplasmatic, no gene assigned.
- L-serine [extracellular space] ⇌ L-serine [periplasm]. L-serine diffusion extracellular to periplasm, no gene assigned.
- proton [periplasm] + L-serine [periplasm] → proton [cytosol] + L-serine [cytosol]. Major Facilitator (Mfs) Tcdb:2.A.18.8.1, periplasmatic, no gene assigned.
- L-serine [periplasm] ⇌ L-serine [cytosol]. Major Facilitator (Mfs) Tcdb:2.A.1.44.1, periplasmatic, no gene assigned.
- Nw 1689 Acyl Glucuronide [extracellular space] ⇌ Nw 1689 Acyl Glucuronide [periplasm]. Nw 1689 Acyl Glucuronide diffusion extracellular to periplasm, no gene assigned.
- proton [periplasm] + Nw 1689 Acyl Glucuronide [periplasm] → proton [cytosol] + Nw 1689 Acyl Glucuronide [cytosol]. Glucuronate transport in via proton symport Nw 1689 Acyl Glucuronide, periplasmatic, no gene assigned.
- Nw 1689 (N-Dealkylated Safinamide) [cytosol] → Nw 1689 (N-Dealkylated Safinamide) [periplasm]. beta-glucuronidase reaction product export Nw 1689 (N-Dealkylated Safinamide), periplasmatic, no gene assigned.
- Nw 1689 (N-Dealkylated Safinamide) [extracellular space] ⇌ Nw 1689 (N-Dealkylated Safinamide) [periplasm]. Nw 1689 (N-Dealkylated Safinamide) diffusion extracellular to periplasm, no gene assigned.
- Sulfathiazole Glucuronide [extracellular space] ⇌ Sulfathiazole Glucuronide [periplasm]. Sulfathiazole Glucuronide diffusion extracellular to periplasm, no gene assigned.
- proton [periplasm] + Sulfathiazole Glucuronide [periplasm] → proton [cytosol] + Sulfathiazole Glucuronide [cytosol]. Glucuronate transport in via proton symport Sulfathiazole Glucuronide, periplasmatic, no gene assigned.
- Sulfathiazole [cytosol] → Sulfathiazole [periplasm]. beta-glucuronidase reaction product export Sulfathiazole, periplasmatic, no gene assigned.
- Sulfathiazole [extracellular space] ⇌ Sulfathiazole [periplasm]. Sulfathiazole diffusion extracellular to periplasm, no gene assigned.
- Siroheme [extracellular space] ⇌ Siroheme [periplasm]. Siroheme diffusion extracellular to periplasm, no gene assigned.
- ATP [cytosol] + Water [cytosol] + Siroheme [periplasm] → ADP [cytosol] + proton [cytosol] + hydrogenphosphate [cytosol] + Siroheme [cytosol]. Siroheme transport via ABC system, periplasmatic, no gene assigned.
- simvastatin-acyl-glucuronide [extracellular space] ⇌ simvastatin-acyl-glucuronide [periplasm]. simvastatin-acyl-glucuronide diffusion extracellular to periplasm, no gene assigned.
- proton [periplasm] + simvastatin-acyl-glucuronide [periplasm] → proton [cytosol] + simvastatin-acyl-glucuronide [cytosol]. Glucuronate transport in via proton symport simvastatin-acyl-glucuronide, periplasmatic, no gene assigned.
- 2-Sulfamoylacetylphenol Glucuronide [extracellular space] ⇌ 2-Sulfamoylacetylphenol Glucuronide [periplasm]. 2-Sulfamoylacetylphenol Glucuronide diffusion extracellular to periplasm, no gene assigned.
- proton [periplasm] + 2-Sulfamoylacetylphenol Glucuronide [periplasm] → proton [cytosol] + 2-Sulfamoylacetylphenol Glucuronide [cytosol]. Glucuronate transport in via proton symport 2-Sulfamoylacetylphenol Glucuronide, periplasmatic, no gene assigned.
- 2-Sulfamoylacetylphenol [cytosol] → 2-Sulfamoylacetylphenol [periplasm]. beta-glucuronidase reaction product export 2-Sulfamoylacetylphenol, periplasmatic, no gene assigned.
- 2-Sulfamoylacetylphenol [extracellular space] ⇌ 2-Sulfamoylacetylphenol [periplasm]. 2-Sulfamoylacetylphenol diffusion extracellular to periplasm, no gene assigned.
- simvastatin dihydroxy acid form [cytosol] → simvastatin dihydroxy acid form [periplasm]. beta-glucuronidase reaction product export simvastatin dihydroxy acid form, periplasmatic, no gene assigned.
- simvastatin dihydroxy acid form [extracellular space] ⇌ simvastatin dihydroxy acid form [periplasm]. simvastatin dihydroxy acid form diffusion extracellular to periplasm, no gene assigned.
- SN38 glucuronide [extracellular space] ⇌ SN38 glucuronide [periplasm]. SN38 glucuronide diffusion extracellular to periplasm, no gene assigned.
- proton [periplasm] + SN38 glucuronide [periplasm] → proton [cytosol] + SN38 glucuronide [cytosol]. Glucuronate transport in via proton symport SN38 glucuronide, periplasmatic, no gene assigned.
- SN-38 [cytosol] → SN-38 [periplasm]. beta-glucuronidase reaction product export SN-38 (active metabolite of irinotecan), periplasmatic, no gene assigned.
- SN-38 [extracellular space] ⇌ SN-38 [periplasm]. SN-38 diffusion extracellular to periplasm, no gene assigned.
- sulfate [extracellular space] ⇌ sulfate [periplasm]. sulfate diffusion extracellular to periplasm, no gene assigned.
- proton [periplasm] + sulfate [periplasm] ⇌ proton [cytosol] + sulfate [cytosol]. sulfate transport in via proton symport, periplasmatic, no gene assigned.
- ATP [cytosol] + Water [cytosol] + sulfate [periplasm] → ADP [cytosol] + proton [cytosol] + hydrogenphosphate [cytosol] + sulfate [cytosol]. sulfate transport via ABC system, periplasmatic (EC 3.6.3.25), no gene assigned.
- Spermidine [extracellular space] ⇌ Spermidine [periplasm]. Spermidine diffusion extracellular to periplasm, no gene assigned.
- ATP [cytosol] + Water [cytosol] + Spermidine [periplasm] → ADP [cytosol] + proton [cytosol] + hydrogenphosphate [cytosol] + Spermidine [cytosol]. spermidine transport via ABC system, periplasmatic (EC 3.6.3.31), no gene assigned.
- Sulfinpyrazone Glucuronide [extracellular space] ⇌ Sulfinpyrazone Glucuronide [periplasm]. Sulfinpyrazone Glucuronide diffusion extracellular to periplasm, no gene assigned.
- proton [periplasm] + Sulfinpyrazone Glucuronide [periplasm] → proton [cytosol] + Sulfinpyrazone Glucuronide [cytosol]. Glucuronate transport in via proton symport Sulfinpyrazone Glucuronide, periplasmatic, no gene assigned.
- Sulfinpyrazone Sulfone Glucuronide [extracellular space] ⇌ Sulfinpyrazone Sulfone Glucuronide [periplasm]. Sulfinpyrazone Sulfone Glucuronide diffusion extracellular to periplasm, no gene assigned.
- proton [periplasm] + Sulfinpyrazone Sulfone Glucuronide [periplasm] → proton [cytosol] + Sulfinpyrazone Sulfone Glucuronide [cytosol]. Glucuronate transport in via proton symport Sulfinpyrazone Sulfone Glucuronide, periplasmatic, no gene assigned.
- Sulfinpyrazone Sulfone [cytosol] → Sulfinpyrazone Sulfone [periplasm]. beta-glucuronidase reaction product export Sulfinpyrazone Sulfone, periplasmatic, no gene assigned.
- Sulfinpyrazone Sulfone [extracellular space] ⇌ Sulfinpyrazone Sulfone [periplasm]. Sulfinpyrazone Sulfone diffusion extracellular to periplasm, no gene assigned.
- Sulfinpyrazone [cytosol] → Sulfinpyrazone [periplasm]. beta-glucuronidase reaction product export Sulfinpyrazone, periplasmatic, no gene assigned.
- Sulfinpyrazone [extracellular space] ⇌ Sulfinpyrazone [periplasm]. Sulfinpyrazone diffusion extracellular to periplasm, no gene assigned.
- Sitagliptin M3 (Ether Glucuronide Conjugate Of A Hydroxylated Derivative) [extracellular space] ⇌ Sitagliptin M3 (Ether Glucuronide Conjugate Of A Hydroxylated Derivative) [periplasm]. Sitagliptin M3 (Ether Glucuronide Conjugate Of A Hydroxylated Derivative) diffusion extracellular to periplasm, no gene assigned.
- proton [periplasm] + Sitagliptin M3 (Ether Glucuronide Conjugate Of A Hydroxylated Derivative) [periplasm] → proton [cytosol] + Sitagliptin M3 (Ether Glucuronide Conjugate Of A Hydroxylated Derivative) [cytosol]. Glucuronate transport in via proton symport Sitagliptin M3 (Ether Glucuronide Conjugate Of A Hydroxylated Derivative), periplasm... <Preview truncated at 128 characters>, no gene assigned.
- Sitagliptin M4 (N-Carbomyl Glucuronide Conjugate) [extracellular space] ⇌ Sitagliptin M4 (N-Carbomyl Glucuronide Conjugate) [periplasm]. Sitagliptin M4 (N-Carbomyl Glucuronide Conjugate) diffusion extracellular to periplasm, no gene assigned.
- proton [periplasm] + Sitagliptin M4 (N-Carbomyl Glucuronide Conjugate) [periplasm] → proton [cytosol] + Sitagliptin M4 (N-Carbomyl Glucuronide Conjugate) [cytosol]. Glucuronate transport in via proton symport Sitagliptin M4 (N-Carbomyl Glucuronide Conjugate), periplasmatic, no gene assigned.
- Sitagliptin [cytosol] → Sitagliptin [periplasm]. beta-glucuronidase reaction product export Sitagliptin, periplasmatic, no gene assigned.
- Sitagliptin [extracellular space] ⇌ Sitagliptin [periplasm]. Sitagliptin diffusion extracellular to periplasm, no gene assigned.
- Stachyose [extracellular space] ⇌ Stachyose [periplasm]. Stachyose diffusion extracellular to periplasm, no gene assigned.
- ATP [cytosol] + Water [cytosol] + Stachyose [periplasm] → ADP [cytosol] + proton [cytosol] + hydrogenphosphate [cytosol] + Stachyose [cytosol]. stachyose transport via ABC system (import), periplasmatic, no gene assigned.
- Sucrose [extracellular space] ⇌ Sucrose [periplasm]. Sucrose diffusion extracellular to periplasm, no gene assigned.
- Phosphoenolpyruvate [cytosol] + Sucrose [periplasm] → Pyruvate [cytosol] + Sucrose 6-phosphate [cytosol]. sucrose transport via PEP:Pyr PTS, periplasmatic, no gene assigned.
- sulfoacetate [extracellular space] ⇌ sulfoacetate [periplasm]. sulfoacetate diffusion extracellular to periplasm, no gene assigned.
- ATP [cytosol] + Water [cytosol] + sulfoacetate [periplasm] → ADP [cytosol] + proton [cytosol] + hydrogenphosphate [cytosol] + sulfoacetate [cytosol]. sulfoacetate transport via ABC system, periplasmatic, no gene assigned.
- S-4-Hydroxywarfarin Glucuronate [extracellular space] ⇌ S-4-Hydroxywarfarin Glucuronate [periplasm]. S-4-Hydroxywarfarin Glucuronate diffusion extracellular to periplasm, no gene assigned.
- S-4-Hydroxywarfarin Glucuronate [periplasm] + proton [periplasm] → S-4-Hydroxywarfarin Glucuronate [cytosol] + proton [cytosol]. Glucuronate transport in via proton symport S-4-Hydroxywarfarin Glucuronate, periplasmatic, no gene assigned.
- S-4-Hydroxywarfarin [cytosol] → S-4-Hydroxywarfarin [periplasm]. beta-glucuronidase reaction product export S-4-Hydroxywarfarin, periplasmatic, no gene assigned.
- S-4-Hydroxywarfarin [extracellular space] ⇌ S-4-Hydroxywarfarin [periplasm]. S-4-Hydroxywarfarin diffusion extracellular to periplasm, no gene assigned.
- S-6-Hydroxywarfarin Glucuronate [extracellular space] ⇌ S-6-Hydroxywarfarin Glucuronate [periplasm]. S-6-Hydroxywarfarin Glucuronate diffusion extracellular to periplasm, no gene assigned.
- S-6-Hydroxywarfarin Glucuronate [periplasm] + proton [periplasm] → S-6-Hydroxywarfarin Glucuronate [cytosol] + proton [cytosol]. Glucuronate transport in via proton symport S-6-Hydroxywarfarin Glucuronate, periplasmatic, no gene assigned.
- S-6-Hydroxywarfarin [cytosol] → S-6-Hydroxywarfarin [periplasm]. beta-glucuronidase reaction product export S-6-Hydroxywarfarin, periplasmatic, no gene assigned.
- S-6-Hydroxywarfarin [extracellular space] ⇌ S-6-Hydroxywarfarin [periplasm]. S-6-Hydroxywarfarin diffusion extracellular to periplasm, no gene assigned.
- D-Tagaturonate [extracellular space] ⇌ D-Tagaturonate [periplasm]. D-Tagaturonate diffusion extracellular to periplasm, no gene assigned.
- ATP [cytosol] + Water [cytosol] + D-Tagaturonate [periplasm] → ADP [cytosol] + proton [cytosol] + hydrogenphosphate [cytosol] + D-Tagaturonate [cytosol]. D-Tagaturonate transport via ABC system, periplasmatic, no gene assigned.
- N-(2-Methyl-3-Chlorophenyl)-Anthranilic Acid [extracellular space] ⇌ N-(2-Methyl-3-Chlorophenyl)-Anthranilic Acid [periplasm]. N-(2-Methyl-3-Chlorophenyl)-Anthranilic Acid diffusion extracellular to periplasm, no gene assigned.
- proton [periplasm] + N-(2-Methyl-3-Chlorophenyl)-Anthranilic Acid [periplasm] → proton [cytosol] + N-(2-Methyl-3-Chlorophenyl)-Anthranilic Acid [cytosol]. Glucuronate transport in via proton symport N-(2-Methyl-3-Chlorophenyl)-Anthranilic Acid, periplasmatic, no gene assigned.
- Taurine [extracellular space] ⇌ Taurine [periplasm]. Taurine diffusion extracellular to periplasm, no gene assigned.
- ATP [cytosol] + Water [cytosol] + Taurine [periplasm] → ADP [cytosol] + proton [cytosol] + hydrogenphosphate [cytosol] + Taurine [cytosol]. taurine transport via ABC system, periplasmatic (EC 3.6.3.36), no gene assigned.
- taurocholate [extracellular space] ⇌ taurocholate [periplasm]. Taurocholate diffusion extracellular to periplasm, no gene assigned.
- taurochenodeoxycholate [extracellular space] ⇌ taurochenodeoxycholate [periplasm]. taurochenodeoxycholate diffusion extracellular to periplasm, no gene assigned.
- Taurodeoxycholic acid [extracellular space] ⇌ Taurodeoxycholic acid [periplasm]. Taurodeoxycholic acid diffusion extracellular to periplasm, no gene assigned.
- Troglitazone Glucuronide [extracellular space] ⇌ Troglitazone Glucuronide [periplasm]. Troglitazone Glucuronide diffusion extracellular to periplasm, no gene assigned.
- proton [periplasm] + Troglitazone Glucuronide [periplasm] → proton [cytosol] + Troglitazone Glucuronide [cytosol]. Glucuronate transport in via proton symport Troglitazone Glucuronide, periplasmatic, no gene assigned.
- Troglitazone [cytosol] → Troglitazone [periplasm]. beta-glucuronidase reaction product export Troglitazone, periplasmatic, no gene assigned.
- Troglitazone [extracellular space] ⇌ Troglitazone [periplasm]. Troglitazone diffusion extracellular to periplasm, no gene assigned.
- 5,6,7,8-Tetrahydrofolate [cytosol] → 5,6,7,8-Tetrahydrofolate [periplasm]. Tetrahydrofolate secretion, periplasmatic, no gene assigned.
- 5,6,7,8-Tetrahydrofolate [extracellular space] ⇌ 5,6,7,8-Tetrahydrofolate [periplasm]. 5,6,7,8-Tetrahydrofolate diffusion extracellular to periplasm, no gene assigned.
- Thiamin [extracellular space] ⇌ Thiamin [periplasm]. Thiamin diffusion extracellular to periplasm, no gene assigned.
- ATP [cytosol] + Water [cytosol] + Thiamin [periplasm] → ADP [cytosol] + proton [cytosol] + hydrogenphosphate [cytosol] + Thiamin [cytosol]. thiamine transport via ABC system, periplasmatic, no gene assigned.
- Thiamin [cytosol] → Thiamin [periplasm]. Thiamine export via diffusion, periplasmatic, no gene assigned.
- L-threonine [extracellular space] ⇌ L-threonine [periplasm]. L-threonine diffusion extracellular to periplasm, no gene assigned.
- proton [periplasm] + L-threonine [periplasm] ⇌ proton [cytosol] + L-threonine [cytosol]. L-threonine reversible transport via proton symport, periplasmatic, no gene assigned.
- thiomethyl-sulphoxide-conjugate-acetaminophen [cytosol] → thiomethyl-sulphoxide-conjugate-acetaminophen [periplasm]. beta-glucuronidase reaction product export thiomethyl-sulphoxide-conjugate-acetaminophen, periplasmatic, no gene assigned.
- thiomethyl-sulphoxide-conjugate-acetaminophen [extracellular space] ⇌ thiomethyl-sulphoxide-conjugate-acetaminophen [periplasm]. thiomethyl-sulphoxide-conjugate-acetaminophen diffusion extracellular to periplasm, no gene assigned.
- Thymidine [extracellular space] ⇌ Thymidine [periplasm]. Thymidine diffusion extracellular to periplasm, no gene assigned.
- proton [periplasm] + Thymidine [periplasm] ⇌ proton [cytosol] + Thymidine [cytosol]. Thymidine Transport in via Proton Symport Reversible, periplasmatic, no gene assigned.
- Sodium [periplasm] + Thymidine [periplasm] → Sodium [cytosol] + Thymidine [cytosol]. Thymidine Transport in via Sodium Symport, periplasmatic, no gene assigned.
- Tolfenamic Acid 1A [cytosol] → Tolfenamic Acid 1A [periplasm]. beta-glucuronidase reaction product export Tolfenamic Acid 1A, periplasmatic, no gene assigned.
- Tolfenamic Acid 1A [extracellular space] ⇌ Tolfenamic Acid 1A [periplasm]. Tolfenamic Acid 1A diffusion extracellular to periplasm, no gene assigned.
- Tolfenamic Acid 1B [cytosol] → Tolfenamic Acid 1B [periplasm]. beta-glucuronidase reaction product export Tolfenamic Acid 1B, periplasmatic, no gene assigned.
- Tolfenamic Acid 1B [extracellular space] ⇌ Tolfenamic Acid 1B [periplasm]. Tolfenamic Acid 1B diffusion extracellular to periplasm, no gene assigned.
- Tolfenamic Acid 1X [cytosol] → Tolfenamic Acid 1X [periplasm]. beta-glucuronidase reaction product export Tolfenamic Acid 1X, periplasmatic, no gene assigned.
- Tolfenamic Acid 1X [extracellular space] ⇌ Tolfenamic Acid 1X [periplasm]. Tolfenamic Acid 1X diffusion extracellular to periplasm, no gene assigned.
- Tolfenamic Acid 2A [cytosol] → Tolfenamic Acid 2A [periplasm]. beta-glucuronidase reaction product export Tolfenamic Acid 2A, periplasmatic, no gene assigned.
- Tolfenamic Acid 2A [extracellular space] ⇌ Tolfenamic Acid 2A [periplasm]. Tolfenamic Acid 2A diffusion extracellular to periplasm, no gene assigned.
- Tolfenamic Acid 2 [cytosol] → Tolfenamic Acid 2 [periplasm]. beta-glucuronidase reaction product export Tolfenamic Acid 2, periplasmatic, no gene assigned.
- Tolfenamic Acid 2 [extracellular space] ⇌ Tolfenamic Acid 2 [periplasm]. Tolfenamic Acid 2 diffusion extracellular to periplasm, no gene assigned.
- Tolfenamic Acid 3 [cytosol] → Tolfenamic Acid 3 [periplasm]. beta-glucuronidase reaction product export Tolfenamic Acid 3, periplasmatic, no gene assigned.
- Tolfenamic Acid 3 [extracellular space] ⇌ Tolfenamic Acid 3 [periplasm]. Tolfenamic Acid 3 diffusion extracellular to periplasm, no gene assigned.
- Tolfenamic Acid 4 [cytosol] → Tolfenamic Acid 4 [periplasm]. beta-glucuronidase reaction product export Tolfenamic Acid 4, periplasmatic, no gene assigned.
- Tolfenamic Acid 4 [extracellular space] ⇌ Tolfenamic Acid 4 [periplasm]. Tolfenamic Acid 4 diffusion extracellular to periplasm, no gene assigned.
- N-(2-Hydroxymethyl-3-Chlorophenyl)-Anthranilic Acid [extracellular space] ⇌ N-(2-Hydroxymethyl-3-Chlorophenyl)-Anthranilic Acid [periplasm]. N-(2-Hydroxymethyl-3-Chlorophenyl)-Anthranilic Acid  diffusion extracellular to periplasm, no gene assigned.
- proton [periplasm] + N-(2-Hydroxymethyl-3-Chlorophenyl)-Anthranilic Acid [periplasm] → proton [cytosol] + N-(2-Hydroxymethyl-3-Chlorophenyl)-Anthranilic Acid [cytosol]. Glucuronate transport in via proton symport N-(2-Hydroxymethyl-3-Chlorophenyl)-Anthranilic Acid, periplasmatic, no gene assigned.
- N-(2-Hydroxymethyl-3-Chloro-4-Hydroxyphenyl)-Anthranilic Acid [extracellular space] ⇌ N-(2-Hydroxymethyl-3-Chloro-4-Hydroxyphenyl)-Anthranilic Acid [periplasm]. N-(2-Hydroxymethyl-3-Chloro-4-Hydroxyphenyl)-Anthranilic Acid  diffusion extracellular to periplasm, no gene assigned.
- proton [periplasm] + N-(2-Hydroxymethyl-3-Chloro-4-Hydroxyphenyl)-Anthranilic Acid [periplasm] → proton [cytosol] + N-(2-Hydroxymethyl-3-Chloro-4-Hydroxyphenyl)-Anthranilic Acid [cytosol]. Glucuronate transport in via proton symport N-(2-Hydroxymethyl-3-Chloro-4-Hydroxyphenyl)-Anthranilic Acid, periplasmatic, no gene assigned.
- N-(2-Formyl-3-Chlorophenyl) Anthranilic Acid [extracellular space] ⇌ N-(2-Formyl-3-Chlorophenyl) Anthranilic Acid [periplasm]. N-(2-Formyl-3-Chlorophenyl) Anthranilic Acid  diffusion extracellular to periplasm, no gene assigned.
- proton [periplasm] + N-(2-Formyl-3-Chlorophenyl) Anthranilic Acid [periplasm] → proton [cytosol] + N-(2-Formyl-3-Chlorophenyl) Anthranilic Acid [cytosol]. Glucuronate transport in via proton symport N-(2-Formyl-3-Chlorophenyl) Anthranilic Acid, periplasmatic, no gene assigned.
- Tolfenamic Acid M4A [extracellular space] ⇌ Tolfenamic Acid M4A [periplasm]. Tolfenamic Acid M4A diffusion extracellular to periplasm, no gene assigned.
- proton [periplasm] + Tolfenamic Acid M4A [periplasm] → proton [cytosol] + Tolfenamic Acid M4A [cytosol]. Glucuronate transport in via proton symport Tolfenamic Acid M4A, periplasmatic, no gene assigned.
- N-(2-Methyl-3- Chloro-4-Hydroxyphenyl)-Anthranilic Acid [extracellular space] ⇌ N-(2-Methyl-3- Chloro-4-Hydroxyphenyl)-Anthranilic Acid [periplasm]. N-(2-Methyl-3- Chloro-4-Hydroxyphenyl)-Anthranilic Acid  diffusion extracellular to periplasm, no gene assigned.
- proton [periplasm] + N-(2-Methyl-3- Chloro-4-Hydroxyphenyl)-Anthranilic Acid [periplasm] → proton [cytosol] + N-(2-Methyl-3- Chloro-4-Hydroxyphenyl)-Anthranilic Acid [cytosol]. Glucuronate transport in via proton symport N-(2-Methyl-3- Chloro-4-Hydroxyphenyl)-Anthranilic Acid, periplasmatic, no gene assigned.
- Tolfenamic Acid M5A [extracellular space] ⇌ Tolfenamic Acid M5A [periplasm]. Tolfenamic Acid M5A diffusion extracellular to periplasm, no gene assigned.
- proton [periplasm] + Tolfenamic Acid M5A [periplasm] → proton [cytosol] + Tolfenamic Acid M5A [cytosol]. Glucuronate transport in via proton symport Tolfenamic Acid M5A, periplasmatic, no gene assigned.
- Tolfenamic Acid M5B [extracellular space] ⇌ Tolfenamic Acid M5B [periplasm]. Tolfenamic Acid M5B diffusion extracellular to periplasm, no gene assigned.
- proton [periplasm] + Tolfenamic Acid M5B [periplasm] → proton [cytosol] + Tolfenamic Acid M5B [cytosol]. Glucuronate transport in via proton symport Tolfenamic Acid M5B, periplasmatic, no gene assigned.
- N-(2-Methyl-3-Chloro-5-Hydroxyphenyl)-Anthranilic Acid [extracellular space] ⇌ N-(2-Methyl-3-Chloro-5-Hydroxyphenyl)-Anthranilic Acid [periplasm]. N-(2-Methyl-3-Chloro-5-Hydroxyphenyl)-Anthranilic Acid  diffusion extracellular to periplasm, no gene assigned.
- proton [periplasm] + N-(2-Methyl-3-Chloro-5-Hydroxyphenyl)-Anthranilic Acid [periplasm] → proton [cytosol] + N-(2-Methyl-3-Chloro-5-Hydroxyphenyl)-Anthranilic Acid [cytosol]. Glucuronate transport in via proton symport N-(2-Methyl-3-Chloro-5-Hydroxyphenyl)-Anthranilic Acid, periplasmatic, no gene assigned.
- N-(2-Methyl-3-Chloro-5-Hydroxyphenyl)-Anthranilic Acid [cytosol] → N-(2-Methyl-3-Chloro-5-Hydroxyphenyl)-Anthranilic Acid [periplasm]. beta-glucuronidase reaction product export N-(2-Methyl-3-Chloro-5-Hydroxyphenyl)-Anthranilic Acid, periplasmatic, no gene assigned.
- N-(2-Carboxy-3-Chlorophenyl)-Anthranilic Acid [extracellular space] ⇌ N-(2-Carboxy-3-Chlorophenyl)-Anthranilic Acid [periplasm]. N-(2-Carboxy-3-Chlorophenyl)-Anthranilic Acid  diffusion extracellular to periplasm, no gene assigned.
- proton [periplasm] + N-(2-Carboxy-3-Chlorophenyl)-Anthranilic Acid [periplasm] → proton [cytosol] + N-(2-Carboxy-3-Chlorophenyl)-Anthranilic Acid [cytosol]. Glucuronate transport in via proton symport N-(2-Carboxy-3-Chlorophenyl)-Anthranilic Acid, periplasmatic, no gene assigned.
- N-(2-Methyl-3-Chloro-4-Metoxyphenyl)-Anthranilic Acid [extracellular space] ⇌ N-(2-Methyl-3-Chloro-4-Metoxyphenyl)-Anthranilic Acid [periplasm]. N-(2-Methyl-3-Chloro-4-Metoxyphenyl)-Anthranilic Acid  diffusion extracellular to periplasm, no gene assigned.
- proton [periplasm] + N-(2-Methyl-3-Chloro-4-Metoxyphenyl)-Anthranilic Acid [periplasm] → proton [cytosol] + N-(2-Methyl-3-Chloro-4-Metoxyphenyl)-Anthranilic Acid [cytosol]. Glucuronate transport in via proton symport N-(2-Methyl-3-Chloro-4-Metoxyphenyl)-Anthranilic Acid, periplasmatic, no gene assigned.
- Tolfenamic Acid [cytosol] → Tolfenamic Acid [periplasm]. beta-glucuronidase reaction product export Tolfenamic Acid, periplasmatic, no gene assigned.
- Tolfenamic Acid [extracellular space] ⇌ Tolfenamic Acid [periplasm]. Tolfenamic Acid diffusion extracellular to periplasm, no gene assigned.
- Telmisartan Glucuronide [extracellular space] ⇌ Telmisartan Glucuronide [periplasm]. Telmisartan Glucuronide diffusion extracellular to periplasm, no gene assigned.
- proton [periplasm] + Telmisartan Glucuronide [periplasm] → proton [cytosol] + Telmisartan Glucuronide [cytosol]. Glucuronate transport in via proton symport Telmisartan Glucuronide, periplasmatic, no gene assigned.
- Telmisartan [cytosol] → Telmisartan [periplasm]. beta-glucuronidase reaction product export Telmisartan, periplasmatic, no gene assigned.
- Telmisartan [extracellular space] ⇌ Telmisartan [periplasm]. Telmisartan diffusion extracellular to periplasm, no gene assigned.
- thiomethyl-conjugate-acetaminophen [cytosol] → thiomethyl-conjugate-acetaminophen [periplasm]. beta-glucuronidase reaction product export thiomethyl-conjugate-acetaminophen, periplasmatic, no gene assigned.
- thiomethyl-conjugate-acetaminophen [extracellular space] ⇌ thiomethyl-conjugate-acetaminophen [periplasm]. thiomethyl-conjugate-acetaminophen diffusion extracellular to periplasm, no gene assigned.
- Trimethylamine N-oxide [extracellular space] ⇌ Trimethylamine N-oxide [periplasm]. Trimethylamine N-oxide diffusion extracellular to periplasm, no gene assigned.
- trimethylamine [extracellular space] ⇌ trimethylamine [periplasm]. trimethylamine diffusion extracellular to periplasm, no gene assigned.
- Tolcapone N-Acetyl Amino Glucuronide [extracellular space] ⇌ Tolcapone N-Acetyl Amino Glucuronide [periplasm]. Tolcapone N-Acetyl Amino Glucuronide diffusion extracellular to periplasm, no gene assigned.
- proton [periplasm] + Tolcapone N-Acetyl Amino Glucuronide [periplasm] → proton [cytosol] + Tolcapone N-Acetyl Amino Glucuronide [cytosol]. Glucuronate transport in via proton symport Tolcapone N-Acetyl Amino Glucuronide, periplasmatic, no gene assigned.
- Tolcapone N-Acetyl Amino Metabolite [cytosol] → Tolcapone N-Acetyl Amino Metabolite [periplasm]. beta-glucuronidase reaction product export Tolcapone N-Acetyl Amino Metabolite, periplasmatic, no gene assigned.
- Tolcapone N-Acetyl Amino Metabolite [extracellular space] ⇌ Tolcapone N-Acetyl Amino Metabolite [periplasm]. Tolcapone N-Acetyl Amino Metabolite diffusion extracellular to periplasm, no gene assigned.
- Tolcapone Amine Glucuronide [extracellular space] ⇌ Tolcapone Amine Glucuronide [periplasm]. Tolcapone Amine Glucuronide diffusion extracellular to periplasm, no gene assigned.
- proton [periplasm] + Tolcapone Amine Glucuronide [periplasm] → proton [cytosol] + Tolcapone Amine Glucuronide [cytosol]. Glucuronate transport in via proton symport Tolcapone Amine Glucuronide, periplasmatic, no gene assigned.
- Tolcapone Amine Derivative [cytosol] → Tolcapone Amine Derivative [periplasm]. beta-glucuronidase reaction product export Tolcapone Amine Derivative, periplasmatic, no gene assigned.
- Tolcapone Amine Derivative [extracellular space] ⇌ Tolcapone Amine Derivative [periplasm]. Tolcapone Amine Derivative diffusion extracellular to periplasm, no gene assigned.
- Tolcapone 3-Beta-D-Glucuronide [extracellular space] ⇌ Tolcapone 3-Beta-D-Glucuronide [periplasm]. Tolcapone 3-Beta-D-Glucuronide diffusion extracellular to periplasm, no gene assigned.
- proton [periplasm] + Tolcapone 3-Beta-D-Glucuronide [periplasm] → proton [cytosol] + Tolcapone 3-Beta-D-Glucuronide [cytosol]. Glucuronate transport in via proton symport Tolcapone 3-Beta-D-Glucuronide, periplasmatic, no gene assigned.
- Tolcapone [cytosol] → Tolcapone [periplasm]. beta-glucuronidase reaction product export Tolcapone?Ñ?è, periplasmatic, no gene assigned.
- Tolcapone [extracellular space] ⇌ Tolcapone [periplasm]. Tolcapone?Ñ?è diffusion extracellular to periplasm, no gene assigned.
- Tempol Hydroxylamine [cytosol] → Tempol Hydroxylamine [periplasm]. beta-glucuronidase reaction product export Tempol Hydroxylamine, periplasmatic, no gene assigned.
- Tempol Hydroxylamine [extracellular space] ⇌ Tempol Hydroxylamine [periplasm]. Tempol Hydroxylamine diffusion extracellular to periplasm, no gene assigned.
- Tempol 1-O-Glucuronide And 4-O-Glucoside [extracellular space] ⇌ Tempol 1-O-Glucuronide And 4-O-Glucoside [periplasm]. Tempol 1-O-Glucuronide And 4-O-Glucoside diffusion extracellular to periplasm, no gene assigned.
- proton [periplasm] + Tempol 1-O-Glucuronide And 4-O-Glucoside [periplasm] → proton [cytosol] + Tempol 1-O-Glucuronide And 4-O-Glucoside [cytosol]. Glucuronate transport in via proton symport Tempol 1-O-Glucuronide And 4-O-Glucoside, periplasmatic, no gene assigned.
- Tempol 4-O-Glucuronide [extracellular space] ⇌ Tempol 4-O-Glucuronide [periplasm]. Tempol 4-O-Glucuronide diffusion extracellular to periplasm, no gene assigned.
- proton [periplasm] + Tempol 4-O-Glucuronide [periplasm] → proton [cytosol] + Tempol 4-O-Glucuronide [cytosol]. Glucuronate transport in via proton symport Tempol 4-O-Glucuronide, periplasmatic, no gene assigned.
- Tempol 4-O-Glucoside [cytosol] → Tempol 4-O-Glucoside [periplasm]. beta-glucuronidase reaction product export Tempol 4-O-Glucoside, periplasmatic, no gene assigned.
- Tempol 4-O-Glucoside [extracellular space] ⇌ Tempol 4-O-Glucoside [periplasm]. Tempol 4-O-Glucoside diffusion extracellular to periplasm, no gene assigned.
- Trehalose [extracellular space] ⇌ Trehalose [periplasm]. Trehalose diffusion extracellular to periplasm, no gene assigned.
- Phosphoenolpyruvate [cytosol] + Trehalose [periplasm] → Pyruvate [cytosol] + alpha,alpha-Trehalose 6-phosphate [cytosol]. trehalose transport via PEP:Pyr PTS, periplasmatic (EC 2.7.1.69), no gene assigned.
- L-tryptophan [extracellular space] ⇌ L-tryptophan [periplasm]. L-tryptophan diffusion extracellular to periplasm, no gene assigned.
- proton [periplasm] + L-tryptophan [periplasm] ⇌ proton [cytosol] + L-tryptophan [cytosol]. L-tryptophan reversible transport via proton symport, periplasmatic, no gene assigned.
- thiomethyl-sulphoxide-acetaminophen-glucuronide [extracellular space] ⇌ thiomethyl-sulphoxide-acetaminophen-glucuronide [periplasm]. thiomethyl-sulphoxide-acetaminophen-glucuronide diffusion extracellular to periplasm, no gene assigned.
- proton [periplasm] + thiomethyl-sulphoxide-acetaminophen-glucuronide [periplasm] → proton [cytosol] + thiomethyl-sulphoxide-acetaminophen-glucuronide [cytosol]. Glucuronate transport in via proton symport thiomethyl-sulphoxide-acetaminophen-glucuronide, periplasmatic, no gene assigned.
- thiosulfate(2-) [extracellular space] ⇌ thiosulfate(2-) [periplasm]. thiosulfate(2-) diffusion extracellular to periplasm, no gene assigned.
- ATP [cytosol] + Water [cytosol] + thiosulfate(2-) [periplasm] → ADP [cytosol] + proton [cytosol] + hydrogenphosphate [cytosol] + thiosulfate(2-) [cytosol]. thiosulfate transport via ABC system, periplasmatic (EC 3.6.3.25), no gene assigned.
- tetradecanoate (n-C14:0) [extracellular space] ⇌ tetradecanoate (n-C14:0) [periplasm]. tetradecanoate (n-C14:0) diffusion extracellular to periplasm, no gene assigned.
- proton [periplasm] + tetradecanoate (n-C14:0) [periplasm] → proton [cytosol] + tetradecanoate (n-C14:0) [cytosol]. Tetradecanoate transport via proton symport, periplasmatic, no gene assigned.
- L-tyrosine [extracellular space] ⇌ L-tyrosine [periplasm]. L-tyrosine diffusion extracellular to periplasm, no gene assigned.
- proton [periplasm] + L-tyrosine [periplasm] ⇌ proton [cytosol] + L-tyrosine [cytosol]. L-tyrosine reversible transport via proton symport, periplasmatic, no gene assigned.
- uracil [extracellular space] ⇌ uracil [periplasm]. uracil diffusion extracellular to periplasm, no gene assigned.
- proton [periplasm] + uracil [periplasm] → proton [cytosol] + uracil [cytosol]. uracil transport in via proton symport, periplasmatic, no gene assigned.
- Uridine [extracellular space] ⇌ Uridine [periplasm]. Uridine diffusion extracellular to periplasm, no gene assigned.
- proton [periplasm] + Uridine [periplasm] ⇌ proton [cytosol] + Uridine [cytosol]. Uridine Transport in via Proton Symport Reversible, periplasmatic, no gene assigned.
- Sodium [periplasm] + Uridine [periplasm] → Sodium [cytosol] + Uridine [cytosol]. Uridine Transport in via Sodium Symport, periplasmatic, no gene assigned.
- L-valine [extracellular space] ⇌ L-valine [periplasm]. L-valine diffusion extracellular to periplasm, no gene assigned.
- ATP [cytosol] + Water [cytosol] + L-valine [periplasm] → ADP [cytosol] + proton [cytosol] + hydrogenphosphate [cytosol] + L-valine [cytosol]. L-valine transport via ABC system, periplasmatic, no gene assigned.
- proton [periplasm] + L-valine [periplasm] ⇌ proton [cytosol] + L-valine [cytosol]. L-valine reversible transport via proton symport, periplasmatic, no gene assigned.
- Xanthine [extracellular space] ⇌ Xanthine [periplasm]. Xanthine diffusion extracellular to periplasm, no gene assigned.
- proton [periplasm] + Xanthine [periplasm] → proton [cytosol] + Xanthine [cytosol]. xanthine transport in via proton symport, periplasmatic, no gene assigned.
- aldehydo-D-xylose [extracellular space] ⇌ aldehydo-D-xylose [periplasm]. aldehydo-D-xylose diffusion extracellular to periplasm, no gene assigned.
- ATP [cytosol] + Water [cytosol] + aldehydo-D-xylose [periplasm] → ADP [cytosol] + proton [cytosol] + hydrogenphosphate [cytosol] + aldehydo-D-xylose [cytosol]. D-xylose transport via ABC system, periplasmatic, no gene assigned.
- aldehydo-D-xylose [periplasm] ⇌ aldehydo-D-xylose [cytosol]. D-Xylose Reversible Transport, periplasmatic, no gene assigned.
- Zinc [extracellular space] ⇌ Zinc [periplasm]. Zinc diffusion extracellular to periplasm, no gene assigned.
- ATP [cytosol] + Water [cytosol] + Zinc [periplasm] → ADP [cytosol] + proton [cytosol] + hydrogenphosphate [cytosol] + Zinc [cytosol]. zinc transport via ABC system, periplasmatic (EC 3.6.3.5), no gene assigned.